Degradation of aromatic compounds - Poseidonibacter lekithochrous
KEGG pathway alk01220
Organism: Poseidonibacter lekithochrous (Prokaryotes > Bacteria > Campylobacterota > Poseidonibacter)
Derived from the reference map by orthology, which does not show that the pathway is active here.
Class: Pathway map

Catechol meta-cleavage, catechol => acetyl-CoA / 4-methylcatechol => propanoyl-CoA (module M00569, complete in this genome)
Step 1: Catechol => 2-Hydroxymuconate semialdehyde. Catechol + Oxygen <=> 2-Hydroxymuconate semialdehyde (R00816, EC 1.13.11.2). Catalysed by catechol 2,3-dioxygenase: dmpB (ALEK_0378).
Step 2: 2-Hydroxymuconate semialdehyde => 2-Hydroxymuconate. 2-Hydroxymuconate semialdehyde + NAD+ + H2O <=> 2-Hydroxymuconate + NADH + H+ (R02762, EC 1.2.1.85). Catalysed by aminomuconate-semialdehyde/2-hydroxymuconate-6-semialdehyde dehydrogenase: dmpC (ALEK_0380).
Step 3: 2-Hydroxymuconate <=> gamma-Oxalocrotonate (R03966, EC 5.3.2.6). Catalysed by 4-oxalocrotonate tautomerase: dmpI (ALEK_0385), ALEK_2465, ALEK_3017.
Step 4: gamma-Oxalocrotonate => 2-Hydroxy-2,4-pentadienoate. gamma-Oxalocrotonate <=> 2-Hydroxy-2,4-pentadienoate + CO2 (R02602, EC 4.1.1.77). Catalysed by 2-oxo-3-hexenedioate decarboxylase: dmpH (ALEK_0384).
- Alternative to steps 2-4: 2-Hydroxymuconate semialdehyde => 2-Hydroxy-2,4-pentadienoate. 2-Hydroxy-2,4-pentadienoate + Formate <=> 2-Hydroxymuconate semialdehyde + H2O (R02604, EC 3.7.1.9). Catalysed by 2-hydroxymuconate-semialdehyde hydrolase: bphD (ALEK_0387).
Step 5: 2-Hydroxy-2,4-pentadienoate => 4-Hydroxy-2-oxopentanoate. 2-Hydroxy-2,4-pentadienoate + H2O <=> 4-Hydroxy-2-oxopentanoate (R02601, EC 4.2.1.80). Catalysed by 2-oxopent-4-enoate/cis-2-oxohex-4-enoate hydratase: dmpE (ALEK_0381).
Step 6: 4-Hydroxy-2-oxopentanoate => Pyruvate + Acetaldehyde. Acetaldehyde + Pyruvate <=> 4-Hydroxy-2-oxopentanoate (R00750, EC 4.1.3.39). Catalysed by 4-hydroxy 2-oxovalerate aldolase: ALEK_1376; 4-hydroxy-2-oxovalerate/4-hydroxy-2-oxohexanoate aldolase: dmpG (ALEK_0383).
Step 7: Acetaldehyde => Acetyl-CoA. Acetaldehyde + CoA + NAD+ <=> Acetyl-CoA + NADH + H+ (R00228, EC 1.2.1.10). Catalysed by acetaldehyde/propanal dehydrogenase: dmpF (ALEK_0382).
Step 8: New starting compound: 4-Methylcatechol => 2-Hydroxy-5-methyl-cis,cis-muconic semialdehyde. 4-Methylcatechol + Oxygen <=> 2-Hydroxy-5-methyl-cis,cis-muconic semialdehyde (R05295, EC 1.13.11.2). Catalysed by catechol 2,3-dioxygenase: dmpB.
Step 9: 2-Hydroxy-5-methyl-cis,cis-muconic semialdehyde => 2-Hydroxy-5-methyl-cis,cis-muconate. 2-Hydroxy-5-methyl-cis,cis-muconic semialdehyde + NAD+ + H2O <=> 2-Hydroxy-5-methyl-cis,cis-muconate + NADH + H+ (R05353, EC 1.2.1.85). Catalysed by aminomuconate-semialdehyde/2-hydroxymuconate-6-semialdehyde dehydrogenase: dmpC.
Step 10: 2-Hydroxy-5-methyl-cis,cis-muconate <=> 2-Oxo-5-methyl-cis-muconate (R05389, EC 5.3.2.6). Catalysed by 4-oxalocrotonate tautomerase: dmpI, ALEK_2465, ALEK_3017.
Step 11: 2-Oxo-5-methyl-cis-muconate => 2-Hydroxy-cis-hex-2,4-dienoate. 2-Oxo-5-methyl-cis-muconate <=> 2-Hydroxy-cis-hex-2,4-dienoate + CO2 (R05374, EC 4.1.1.77). Catalysed by 2-oxo-3-hexenedioate decarboxylase: dmpH.
- Alternative to steps 9-11: 2-Hydroxy-5-methyl-cis,cis-muconic semialdehyde => 2-Hydroxy-cis-hex-2,4-dienoate. 2-Hydroxy-5-methyl-cis,cis-muconic semialdehyde + H2O <=> Formate + 2-Hydroxy-cis-hex-2,4-dienoate (R05865, EC 3.7.1.9). Catalysed by 2-hydroxymuconate-semialdehyde hydrolase: bphD.
Step 12: 2-Hydroxy-cis-hex-2,4-dienoate => 4-Hydroxy-2-oxohexanoic acid. 2-Hydroxy-cis-hex-2,4-dienoate + H2O <=> 4-Hydroxy-2-oxohexanoic acid (R05864, EC 4.2.1.132). Catalysed by 2-oxopent-4-enoate/cis-2-oxohex-4-enoate hydratase: dmpE.
Step 13: 4-Hydroxy-2-oxohexanoic acid => Pyruvate + Propanal. Propanal + Pyruvate <=> 4-Hydroxy-2-oxohexanoic acid (R05298, EC 4.1.3.43). Catalysed by 4-hydroxy-2-oxovalerate/4-hydroxy-2-oxohexanoate aldolase: dmpG.
Step 14: Propanal => Propanoyl-CoA. Propanal + NAD+ + CoA <=> Propanoyl-CoA + NADH + H+ (R09097, EC 1.2.1.87). Catalysed by acetaldehyde/propanal dehydrogenase: dmpF.

Benzene degradation, benzene => catechol (module M00548, complete in this genome)
Step 1: Benzene => Phenol. Benzene + Oxygen + NADH + H+ <=> Phenol + NAD+ + H2O (R10042, EC 1.14.13.244). Catalysed by phenol/toluene 2-monooxygenase (NADH) P3/A3: dmpN (ALEK_0373); phenol/toluene 2-monooxygenase (NADH) P1/A1: dmpL (ALEK_0371); phenol/toluene 2-monooxygenase (NADH) P2/A2: dmpM (ALEK_0372); phenol/toluene 2-monooxygenase (NADH) P4/A4: dmpO (ALEK_0374); phenol/toluene 2-monooxygenase (NADH) P5/A5: dmpP (ALEK_0375); phenol/toluene 2-monooxygenase (NADH) P0/A0: dmpK (ALEK_0370).
Step 2: Phenol => Catechol. Phenol + Oxygen + NADH + H+ <=> Catechol + NAD+ + H2O (R10043, EC 1.14.13.244). Catalysed by phenol/toluene 2-monooxygenase (NADH) P3/A3: dmpN; phenol/toluene 2-monooxygenase (NADH) P1/A1: dmpL; phenol/toluene 2-monooxygenase (NADH) P2/A2: dmpM; phenol/toluene 2-monooxygenase (NADH) P4/A4: dmpO; phenol/toluene 2-monooxygenase (NADH) P5/A5: dmpP; phenol/toluene 2-monooxygenase (NADH) P0/A0: dmpK.

Further reactions
- 2-Hydroxy-6-ketononatrienedioate => 2-Hydroxy-2,4-pentadienoate. 2-Hydroxy-6-ketononatrienedioate + H2O <=> 2-Hydroxy-2,4-pentadienoate + Fumarate (R06789, EC 3.7.1.14). Catalysed by 2-hydroxy-6-oxonona-2,4-dienedioate hydrolase: ALEK_2904.
- Succinate + 2-Hydroxy-2,4-pentadienoate => 2-Hydroxy-6-oxonona-2,4-diene-1,9-dioate. 2-Hydroxy-2,4-pentadienoate + Succinate <=> 2-Hydroxy-6-oxonona-2,4-diene-1,9-dioate + H2O (R02603, EC 3.7.1.14). Catalysed by 2-hydroxy-6-oxonona-2,4-dienedioate hydrolase: ALEK_2904.
- 2,3-Dihydroxytoluene => 2-Hydroxy-6-keto-2,4-heptadienoate. 2,3-Dihydroxytoluene + Oxygen <=> 2-Hydroxy-6-keto-2,4-heptadienoate (R04089, EC 1.13.11.2). Catalysed by catechol 2,3-dioxygenase: dmpB.
- Toluene => o-Cresol. Toluene + Oxygen + NADH + H+ <=> o-Cresol + NAD+ + H2O (R03560, EC 1.14.13.243). Catalysed by phenol/toluene 2-monooxygenase (NADH) P3/A3: dmpN; phenol/toluene 2-monooxygenase (NADH) P1/A1: dmpL; phenol/toluene 2-monooxygenase (NADH) P2/A2: dmpM; phenol/toluene 2-monooxygenase (NADH) P4/A4: dmpO; phenol/toluene 2-monooxygenase (NADH) P5/A5: dmpP; phenol/toluene 2-monooxygenase (NADH) P0/A0: dmpK.
- o-Cresol => 2,3-Dihydroxytoluene. o-Cresol + Oxygen + NADH + H+ <=> 2,3-Dihydroxytoluene + NAD+ + H2O (R03608, EC 1.14.13.243). Catalysed by phenol/toluene 2-monooxygenase (NADH) P3/A3: dmpN; phenol/toluene 2-monooxygenase (NADH) P1/A1: dmpL; phenol/toluene 2-monooxygenase (NADH) P2/A2: dmpM; phenol/toluene 2-monooxygenase (NADH) P4/A4: dmpO; phenol/toluene 2-monooxygenase (NADH) P5/A5: dmpP; phenol/toluene 2-monooxygenase (NADH) P0/A0: dmpK.
- Phenol => 4-Hydroxybenzoate. 4-Hydroxybenzoate <=> Phenol + CO2 (R01238, EC 4.1.1.61). Catalysed by flavin prenyltransferase: ubiX (ALEK_2180).
- 3-Vinylcatechol => 2-Hydroxy-6-oxoocta-2,4,7-trienoate. 3-Vinylcatechol + Oxygen <=> 2-Hydroxy-6-oxoocta-2,4,7-trienoate (R05404, EC 1.13.11.2). Catalysed by catechol 2,3-dioxygenase: dmpB.
- 2-Hydroxy-6-oxoocta-2,4,7-trienoate => Acrylic acid + 2-Hydroxy-2,4-pentadienoate. 2-Hydroxy-6-oxoocta-2,4,7-trienoate + H2O <=> 2-Hydroxy-2,4-pentadienoate + Acrylic acid (R05362, EC 3.7.1.9). Catalysed by 2-hydroxymuconate-semialdehyde hydrolase: bphD.

Modules complete in this genome
- Benzene degradation, benzene => catechol (M00548)
- Catechol meta-cleavage, catechol => acetyl-CoA / 4-methylcatechol => propanoyl-CoA (M00569)
